Gut microbiome atlas model msp_0555: Thiamine metabolism
Organism: [Subdoligranulum] sp. CAG:314 & CIM:MAG 76 (metagenomic species pangenome msp_0555)
10 reactions.
The model file names no subsystems; reactions are grouped by the subsystem or pathway that their identifiers have in BiGG, VMH, KEGG or MetaCyc, so a group may be only a fragment of its pathway.

reaction | equation | compartment | EC | gene rule | PMID
rxn02484: ATP:4-amino-5-hydroxymethyl-2-methylpyrimidine 5-phosphotransferase | ATP + Toxopyrimidine → ADP + 4-Amino-5-phosphomethyl-2-methylpyrimidine | cytosol | 2.7.1.49 | - | -
rxn03108: ATP:4-amino-2-methyl-5-phosphomethylpyrimidine phosphotransferase | ATP + 4-Amino-5-phosphomethyl-2-methylpyrimidine ⇌ ADP + 4-Amino-2-methyl-5-diphosphomethylpyrimidine | cytosol | 2.7.4.7 | - | -
rxn02305: 2-Methyl-4-amino-5-hydroxymethylpyrimidine-diphosphate:4-methyl-5- | H+ + 4-Methyl-5--2-phosphoethyl-thiazole + 4-Amino-2-methyl-5-diphosphomethylpyrimidine ⇌ PPi + Thiamine phosphate | cytosol | 2.5.1.3 | - | -
rxn01539: thiamin phosphatase, extracellular | H2O + Thiamine phosphate → Phosphate + H+ + Thiamin | cytosol | 3.1.3.-, 3.1.3.2 | - | -
rxn00440: ATP:thiamin pyrophosphotransferase | ATP + Thiamin → AMP + TPP | cytosol | 2.7.6.2 | - | -
rxn00436: Thiamin diphosphate phosphohydrolase | H2O + TPP → Phosphate + H+ + Thiamine phosphate | cytosol | 3.6.1.15 | - | -
rxn00437: ATP:thiamin pyrophosphotransferase | ATP + TPP ⇌ ADP + Thiamin triphosphate | cytosol | 2.7.4.15, 2.7.6.2 | - | -
rxn03075: ATP:4-methyl-5-(2-hydroxyethyl)-thiazole 2-phosphotransferase | ATP + 4-Methyl-5--2-hydroxyethyl-thiazole → ADP + 4-Methyl-5--2-phosphoethyl-thiazole | cytosol | 2.7.1.50 | - | -
rxn03909: 1-Deoxy-D-xylulose-5-phosphate pyruvate-lyase (carboxylating) | Pyruvate + H+ + Glyceraldehyde3-phosphate → CO2 + 1-deoxy-D-xylulose5-phosphate | cytosol | 2.2.1.7 | - | -
rxn07292: L-cysteine:[ThiI] sulfurtransferase | L-Cysteine + C15811 ⇌ L-Alanine + C15812 | cytosol | 2.8.1.7 | - | -